Transport, Inner Membrane in an organism or community that the file does not name
Subsystem of 230a_03182016 (cdanielmachado/kefir_paper), a genome-scale metabolic model of an organism or community that the file does not name. It holds 65 reactions and 26 genes.
The model file names no subsystems; reactions are grouped by the subsystem or pathway that their identifiers have in BiGG, VMH, KEGG or MetaCyc, so a group may be only a fragment of its pathway.

- 2,5-diketo-D-gluconate [periplasm] + H+ [periplasm] → 2,5-diketo-D-gluconate [cytosol] + H+ [cytosol]. 2 5 diketo D gluconate transport via proton symport  reversible  periplasm, no gene assigned.
- 2-Acyl-sn-glycero-3-phosphoethanolamine (n-C12:0) [periplasm] → 2-Acyl-sn-glycero-3-phosphoethanolamine (n-C12:0) [cytosol]. 2-Acyl-sn-glycero-3-phosphoethanolamine (n-C12:0) transporter via facilitated diffusion (periplasm), no gene assigned.
- 2-Acyl-sn-glycero-3-phosphoethanolamine (n-C14:1) [periplasm] → 2-Acyl-sn-glycero-3-phosphoethanolamine (n-C14:1) [cytosol]. 2-Acyl-sn-glycero-3-phosphoethanolamine (n-C14:1) transporter via facilitated diffusion (periplasm), no gene assigned.
- 2-Acyl-sn-glycero-3-phosphoethanolamine (n-C16:1) [periplasm] → 2-Acyl-sn-glycero-3-phosphoethanolamine (n-C16:1) [cytosol]. 2-Acyl-sn-glycero-3-phosphoethanolamine (n-C16:1) transporter via facilitated diffusion (periplasm), no gene assigned.
- 2-Acyl-sn-glycero-3-phosphoglycerol (n-C14:0) [periplasm] → 2-Acyl-sn-glycero-3-phosphoglycerol (n-C14:0) [cytosol]. 2-Acyl-sn-glycero-3-phosphoglycerol (n-C14:0) transporter via facilitated diffusion (periplasm), no gene assigned.
- 2-Acyl-sn-glycero-3-phosphoglycerol (n-C14:1) [periplasm] → 2-Acyl-sn-glycero-3-phosphoglycerol (n-C14:1) [cytosol]. 2-Acyl-sn-glycero-3-phosphoglycerol (n-C14:1) transporter via facilitated diffusion (periplasm), no gene assigned.
- 2-Acyl-sn-glycero-3-phosphoglycerol (n-C16:0) [periplasm] → 2-Acyl-sn-glycero-3-phosphoglycerol (n-C16:0) [cytosol]. 2-Acyl-sn-glycero-3-phosphoglycerol (n-C16:0) transporter via facilitated diffusion (periplasm), no gene assigned.
- 2-Acyl-sn-glycero-3-phosphoglycerol (n-C18:0) [periplasm] → 2-Acyl-sn-glycero-3-phosphoglycerol (n-C18:0) [cytosol]. 2-Acyl-sn-glycero-3-phosphoglycerol (n-C18:0) transporter via facilitated diffusion (periplasm), no gene assigned.
- 2-Acyl-sn-glycero-3-phosphoglycerol (n-C18:1) [periplasm] → 2-Acyl-sn-glycero-3-phosphoglycerol (n-C18:1) [cytosol]. 2-Acyl-sn-glycero-3-phosphoglycerol (n-C18:1) transporter via facilitated diffusion (periplasm), no gene assigned.
- Acetaldehyde [periplasm] ⇌ Acetaldehyde [cytosol]. Acetaldehyde reversible transport (periplasm), spontaneous (no gene).
- 2-Oxoglutarate [periplasm] + H+ [periplasm] → 2-Oxoglutarate [cytosol] + H+ [cytosol]. 2-oxoglutarate reversible transport via symport (periplasm), encoded by PROKKA_01273.
- L-Alanine [periplasm] + ATP [cytosol] + H2O [cytosol] → ADP [cytosol] + L-Alanine [cytosol] + H+ [cytosol] + Phosphate [cytosol]. L-alanine transport via ABC system (periplasm), encoded by (PROKKA_01187 and PROKKA_01188) or (PROKKA_01187 and PROKKA_01188 and PROKKA_01191) or (PROKKA_01187 and PROKKA_01189 and PROKKA_01191).
- L-Alanine [periplasm] + H+ [periplasm] → L-Alanine [cytosol] + H+ [cytosol]. L-alanine transport in via proton symport (periplasm), encoded by PROKKA_00424.
- L-Arabinose [periplasm] + ATP [cytosol] + H2O [cytosol] → ADP [cytosol] + L-Arabinose [cytosol] + H+ [cytosol] + Phosphate [cytosol]. L-arabinose transport via ABC system (periplasm) (EC 3.6.3.17), encoded by PROKKA_01463.
- L-Arginine [periplasm] + ATP [cytosol] + H2O [cytosol] → ADP [cytosol] + L-Arginine [cytosol] + H+ [cytosol] + Phosphate [cytosol]. L-arginine transport via ABC system (periplasm) (EC 3.6.3.21), encoded by PROKKA_00741 or PROKKA_01373.
- Beta-Alanine [periplasm] + H+ [periplasm] → Beta-Alanine [cytosol] + H+ [cytosol]. Beta-alanine transport in via proton symport (periplasm), encoded by PROKKA_00424.
- ATP [cytosol] + Calcium [periplasm] + H2O [cytosol] → ADP [cytosol] + Calcium [cytosol] + H+ [cytosol] + Phosphate [cytosol]. Calcium transport via ABC system (periplasm) (EC 3.6.3.8), encoded by PROKKA_00253.
- Cellobiose [extracellular space] + Phosphoenolpyruvate [cytosol] → 6-Phospho-beta-D-glucosyl-(1,4)-D-glucose [cytosol] + Pyruvate [cytosol]. Cellobiose transport via PEPPyr PTS, encoded by PROKKA_00559 or (PROKKA_00558 and PROKKA_00559).
- CO2 [periplasm] ⇌ CO2 [cytosol]. CO2 transporter via diffusion (periplasm), spontaneous (no gene).
- Co2+ [cytosol] + H+ [periplasm] + Potassium [periplasm] → Co2+ [periplasm] + H+ [cytosol] + Potassium [cytosol]. Cobalt transport out via proton antiporter (periplasm), encoded by PROKKA_00628 or PROKKA_01155.
- ATP [cytosol] + Copper [periplasm] + H2O [cytosol] → ADP [cytosol] + Copper [cytosol] + H+ [cytosol] + Phosphate [cytosol]. Copper transport via ABC system (periplasm) (EC 3.6.3.4), no gene assigned.
- ATP [cytosol] + L-Cysteine [periplasm] + H2O [cytosol] → ADP [cytosol] + L-Cysteine [cytosol] + H+ [cytosol] + Phosphate [cytosol]. L-cysteine uptake via ABC system (periplasm) (EC 3.6.3.21), encoded by PROKKA_00488 and PROKKA_00840.
- D-Alanine [periplasm] + ATP [cytosol] + H2O [cytosol] → ADP [cytosol] + D-Alanine [cytosol] + H+ [cytosol] + Phosphate [cytosol]. D-alanine transport via ABC peptide transporter, encoded by PROKKA_01187 and PROKKA_01191.
- D-Alanine [periplasm] + H+ [periplasm] → D-Alanine [cytosol] + H+ [cytosol]. D-alanine transport in via proton symport (periplasm), encoded by PROKKA_00424.
- H+ [periplasm] + D-Serine [periplasm] → H+ [cytosol] + D-Serine [cytosol]. D-serine transport in via proton symport (periplasm), encoded by PROKKA_00424.
- Ethanol [periplasm] ⇌ Ethanol [cytosol]. Ethanol reversible transport via diffusion (periplasm), spontaneous (no gene).
- Fe2+ [cytosol] + H+ [periplasm] + Potassium [periplasm] → Fe2+ [periplasm] + H+ [cytosol] + Potassium [cytosol]. Iron(II) transport out via antiport (periplasm), encoded by PROKKA_00628 or PROKKA_01155.
- ATP [cytosol] + Enterochelin [cytosol] + H2O [cytosol] → ADP [cytosol] + Enterochelin [periplasm] + H+ [cytosol] + Phosphate [cytosol]. Enterochelin transport2 via ABC system periplasm, encoded by PROKKA_01475.
- D-Fructose [periplasm] + Phosphoenolpyruvate [cytosol] → D-Fructose 6-phosphate [cytosol] + Pyruvate [cytosol]. Fructose transport via PEP:Pyr PTS (f6p generating) (periplasm), encoded by PROKKA_01381.
- ATP [cytosol] + Sn-Glycero-3-phosphoethanolamine [periplasm] + H2O [cytosol] → ADP [cytosol] + Sn-Glycero-3-phosphoethanolamine [cytosol] + H+ [cytosol] + Phosphate [cytosol]. Sn-glycerol-3-phosphoethanolamine transport via ABC system (periplasm), no gene assigned.
- ATP [cytosol] + Glycerophosphoglycerol [periplasm] + H2O [cytosol] → ADP [cytosol] + Glycerophosphoglycerol [cytosol] + H+ [cytosol] + Phosphate [cytosol]. Sn-glycerol-3-phosphoglycerol transport via ABC system (periplasm), no gene assigned.
- ATP [cytosol] + D-Galactose [periplasm] + H2O [cytosol] → ADP [cytosol] + D-Galactose [cytosol] + H+ [cytosol] + Phosphate [cytosol]. D-galactose transport via ABC system (periplasm) (EC 3.6.3.17), encoded by PROKKA_01463.
- ATP [cytosol] + D-Glucose [periplasm] + H2O [cytosol] → ADP [cytosol] + D-Glucose [cytosol] + H+ [cytosol] + Phosphate [cytosol]. D-glucose transport via ABC system (periplasm) (EC 3.6.3.17), encoded by PROKKA_01463.
- D-Glucose [periplasm] + Phosphoenolpyruvate [cytosol] → D-Glucose 6-phosphate [cytosol] + Pyruvate [cytosol]. D-glucose transport via PEP:Pyr PTS (periplasm), encoded by PROKKA_01381.
- ATP [cytosol] + Reduced glutathione [cytosol] + H2O [cytosol] → ADP [cytosol] + Reduced glutathione [periplasm] + H+ [cytosol] + Phosphate [cytosol]. Glutathione export via ABC system (cytoplasm to periplasm), encoded by PROKKA_01072.
- H2O [periplasm] ⇌ H2O [cytosol]. H2O transport via diffusion (periplasm), encoded by PROKKA_01455 (can also be spontaneous).
- ATP [cytosol] + H2O [cytosol] + L-Isoleucine [periplasm] → ADP [cytosol] + H+ [cytosol] + L-Isoleucine [cytosol] + Phosphate [cytosol]. L-isoleucine transport via ABC system (periplasm), encoded by PROKKA_01187 or (PROKKA_01187 and PROKKA_01188) or (PROKKA_01187 and PROKKA_01191) or (PROKKA_01187 and PROKKA_01188 and PROKKA_01191) or (PROKKA_01187 and PROKKA_01189 and PROKKA_01191).
- ATP [cytosol] + H2O [cytosol] + L-Leucine [periplasm] → ADP [cytosol] + H+ [cytosol] + L-Leucine [cytosol] + Phosphate [cytosol]. L-leucine transport via ABC system (periplasm), encoded by PROKKA_01187 or (PROKKA_01187 and PROKKA_01188) or (PROKKA_01187 and PROKKA_01191) or (PROKKA_01187 and PROKKA_01188 and PROKKA_01191) or (PROKKA_01187 and PROKKA_01189 and PROKKA_01191).
- ATP [cytosol] + H2O [cytosol] + L-Lysine [periplasm] → ADP [cytosol] + H+ [cytosol] + L-Lysine [cytosol] + Phosphate [cytosol]. L-lysine transport via ABC system (periplasm) (EC 3.6.3.21), encoded by PROKKA_00487 or PROKKA_00741 or PROKKA_01373.
- H+ [periplasm] + L-Lysine [periplasm] → H+ [cytosol] + L-Lysine [cytosol]. L-lysine transport in via proton symport (periplasm), encoded by PROKKA_00782.
- Methanol [periplasm] ⇌ Methanol [cytosol]. Methanol reversible transport via diffusion (periplasm), spontaneous (no gene).
- ATP [cytosol] + H2O [cytosol] + L-Methionine [periplasm] → ADP [cytosol] + H+ [cytosol] + L-Methionine [cytosol] + Phosphate [cytosol]. L-methionine transport via ABC system (periplasm), encoded by PROKKA_00741 or PROKKA_01490.
- H+ [periplasm] + Potassium [periplasm] + Nickel [cytosol] → H+ [cytosol] + Potassium [cytosol] + Nickel [periplasm]. Nickel transport out via antiport (periplasm), encoded by PROKKA_00628 or PROKKA_01155.
- ATP [cytosol] + H2O [cytosol] + Ornithine [periplasm] → ADP [cytosol] + H+ [cytosol] + Ornithine [cytosol] + Phosphate [cytosol]. Ornithine transport via ABC system (periplasm) (EC 3.6.3.21), encoded by PROKKA_00487 or PROKKA_00741.
- ATP [cytosol] + H2O [cytosol] + Phosphatidylethanolamine (didodecanoyl, n-C12:0) [cytosol] → ADP [cytosol] + H+ [cytosol] + Phosphatidylethanolamine (didodecanoyl, n-C12:0) [periplasm] + Phosphate [cytosol]. Phosphatidylethanolamine transport via ABC system (n-C12:0, periplasm), encoded by PROKKA_00301 or PROKKA_01073.
- ATP [cytosol] + H2O [cytosol] + Phosphatidylethanolamine (ditetradec-7-enoyl, n-C14:1) [cytosol] → ADP [cytosol] + H+ [cytosol] + Phosphatidylethanolamine (ditetradec-7-enoyl, n-C14:1) [periplasm] + Phosphate [cytosol]. Phosphatidylethanolamine transport via ABC system (n-C14:1, periplasm), encoded by PROKKA_00301 or PROKKA_01073.
- ATP [cytosol] + H2O [cytosol] + Phosphatidylethanolamine (dihexadec-9enoyl, n-C16:1) [cytosol] → ADP [cytosol] + H+ [cytosol] + Phosphatidylethanolamine (dihexadec-9enoyl, n-C16:1) [periplasm] + Phosphate [cytosol]. Phosphatidylethanolamine transport via ABC system (n-C16:1, periplasm), encoded by PROKKA_00301 or PROKKA_01073.
- ATP [cytosol] + H2O [cytosol] + Phosphatidylglycerol (ditetradecanoyl, n-C14:0) [cytosol] → ADP [cytosol] + H+ [cytosol] + Phosphatidylglycerol (ditetradecanoyl, n-C14:0) [periplasm] + Phosphate [cytosol]. Phosphatidylglycerol transport via ABC system (n-C14:0, periplasm), encoded by PROKKA_00301 or PROKKA_01073.
- ATP [cytosol] + H2O [cytosol] + Phosphatidylglycerol (ditetradec-7-enoyl, n-C14:1) [cytosol] → ADP [cytosol] + H+ [cytosol] + Phosphatidylglycerol (ditetradec-7-enoyl, n-C14:1) [periplasm] + Phosphate [cytosol]. Phosphatidylglycerol transport via ABC system (n-C14:1, periplasm), encoded by PROKKA_00301 or PROKKA_01073.
- ATP [cytosol] + H2O [cytosol] + Phosphatidylglycerol (dihexadecanoyl, n-C16:0) [cytosol] → ADP [cytosol] + H+ [cytosol] + Phosphatidylglycerol (dihexadecanoyl, n-C16:0) [periplasm] + Phosphate [cytosol]. Phosphatidylglycerol transport via ABC system (n-C16:0, periplasm), encoded by PROKKA_00301 or PROKKA_01073.
- ATP [cytosol] + H2O [cytosol] + Phosphatidylglycerol (dioctadecanoyl, n-C18:0) [cytosol] → ADP [cytosol] + H+ [cytosol] + Phosphatidylglycerol (dioctadecanoyl, n-C18:0) [periplasm] + Phosphate [cytosol]. Phosphatidylglycerol transport via ABC system (n-C18:0, periplasm), encoded by PROKKA_00301 or PROKKA_01073.
- ATP [cytosol] + H2O [cytosol] + Phosphatidylglycerol (dioctadec-11-enoyl, n-C18:1) [cytosol] → ADP [cytosol] + H+ [cytosol] + Phosphatidylglycerol (dioctadec-11-enoyl, n-C18:1) [periplasm] + Phosphate [cytosol]. Phosphatidylglycerol transport via ABC system (n-C18:1, periplasm), encoded by PROKKA_00301 or PROKKA_01073.
- ATP [cytosol] + H2O [cytosol] + Putrescine [periplasm] → ADP [cytosol] + H+ [cytosol] + Phosphate [cytosol] + Putrescine [cytosol]. Putrescine transport via ABC system (periplasm) (EC 3.6.3.31), encoded by PROKKA_00741.
- ATP [cytosol] + H2O [cytosol] + D-Ribose [periplasm] → ADP [cytosol] + H+ [cytosol] + Phosphate [cytosol] + D-Ribose [cytosol]. D-ribose transport via ABC system (periplasm) (EC 3.6.3.17), encoded by PROKKA_01463.
- ATP [cytosol] + H2O [cytosol] + Salmochelin-S4 [cytosol] → ADP [cytosol] + H+ [cytosol] + Phosphate [cytosol] + Salmochelin-S4 [periplasm]. Salmochelin S4 transport via ABC system periplasm, encoded by PROKKA_01475.
- ATP [cytosol] + H2O [cytosol] + Sulfite [periplasm] → ADP [cytosol] + H+ [cytosol] + Phosphate [cytosol] + Sulfite [cytosol]. Sulfite transport via ABC system (periplasm), encoded by PROKKA_00315 or PROKKA_00741.
- ATP [cytosol] + H2O [cytosol] + L-Threonine [periplasm] → ADP [cytosol] + H+ [cytosol] + Phosphate [cytosol] + L-Threonine [cytosol]. L-threonine transport via ABC system (periplasm), encoded by (PROKKA_01187 and PROKKA_01188) or (PROKKA_01187 and PROKKA_01188 and PROKKA_01191) or (PROKKA_01187 and PROKKA_01189 and PROKKA_01191).
- ATP [cytosol] + H2O [cytosol] + L-Valine [periplasm] → ADP [cytosol] + H+ [cytosol] + Phosphate [cytosol] + L-Valine [cytosol]. L-valine transport via ABC system (periplasm), encoded by PROKKA_01187 or (PROKKA_01187 and PROKKA_01188) or (PROKKA_01187 and PROKKA_01191) or (PROKKA_01187 and PROKKA_01188 and PROKKA_01191) or (PROKKA_01187 and PROKKA_01189 and PROKKA_01191).
- H+ [periplasm] + Potassium [periplasm] + Zinc [cytosol] → H+ [cytosol] + Potassium [cytosol] + Zinc [periplasm]. Zinc transport out via antiport (periplasm), encoded by PROKKA_00628 or PROKKA_01155.
- ATP [cytosol] + Chromate [periplasm] + H2O [cytosol] → ADP [cytosol] + Chromate [cytosol] + H+ [cytosol] + Phosphate [cytosol]. Chromate transport via ABC system (periplasm), encoded by PROKKA_00315 or PROKKA_00741.
- Chromate [cytosol] + H+ [periplasm] → Chromate [periplasm] + H+ [cytosol]. Chromate transport out via proton antiport (cytoplasm to periplasm), no gene assigned.
- D Arabinose [periplasm] + ATP [cytosol] + H2O [cytosol] → ADP [cytosol] + D Arabinose [cytosol] + H+ [cytosol] + Phosphate [cytosol]. D-arabinose transport via ABC system (periplasm), encoded by PROKKA_01463.
- D Arabinose [cytosol] + H+ [periplasm] → D Arabinose [periplasm] + H+ [cytosol]. D-arabinose transport via proton antiport (periplasm), no gene assigned.
- Glycine [periplasm] + H+ [periplasm] → Glycine [cytosol] + H+ [cytosol]. Glycine transport in via proton symport (periplasm), encoded by PROKKA_00424.
- Glycine [cytosol] ⇌ Glycine [periplasm]. Glycine transport via facillitated diffusion, no gene assigned.

Genes: PROKKA_01273, PROKKA_01187, PROKKA_01188, PROKKA_01191, PROKKA_01189, PROKKA_00424, PROKKA_01463, PROKKA_00741, PROKKA_01373, PROKKA_00253, PROKKA_00559, PROKKA_00558, PROKKA_00628, PROKKA_01155, PROKKA_00315, PROKKA_00488, PROKKA_00840, PROKKA_01475, PROKKA_01381, PROKKA_01072, PROKKA_01455, PROKKA_00487, PROKKA_00782, PROKKA_01490, PROKKA_00301, PROKKA_01073